Pathway: Metabolic pathways - Ctenopharyngodon idella (grass carp) (part 13 of 13)
KEGG pathway cide01100
Organism: Ctenopharyngodon idella (grass carp) (Eukaryotes > Animals > Fishes > Cypriniformes)
Projected from a reference pathway through KEGG orthologs, so not all of it need apply to this organism.

Further reactions:
- trans-3-Chloroallyl aldehyde <=> trans-3-Chloro-2-propene-1-ol. trans-3-Chloro-2-propene-1-ol + NAD+ <=> trans-3-Chloroallyl aldehyde + NADH + H+ (R05233, EC 1.1.1.1). Catalysed by S-(hydroxymethyl)glutathione dehydrogenase / alcohol dehydrogenase: adh5, 127494290, zgc:77938, 127525570, 127525571.
- cis-3-Chloroacrylic acid <=> cis-3-Chloroallyl aldehyde. cis-3-Chloroallyl aldehyde + H2O <=> cis-3-Chloroacrylic acid + 2 H+ (R05238, EC 1.2.1.3). Catalysed by aldehyde dehydrogenase (NAD+): aldh3a2a, aldh3a1, aldh3a2b, aldh16a1, 127513243.
- cis-3-Chloroallyl aldehyde <=> cis-3-Chloro-2-propene-1-ol. cis-3-Chloro-2-propene-1-ol + NAD+ <=> cis-3-Chloroallyl aldehyde + NADH + H+ (R05234, EC 1.1.1.1). Catalysed by S-(hydroxymethyl)glutathione dehydrogenase / alcohol dehydrogenase: adh5, 127494290, zgc:77938, 127525570, 127525571.
- Chloroacetic acid <=> Chloroacetaldehyde. Chloroacetaldehyde + NAD+ + H2O <=> Chloroacetic acid + NADH + H+ (R05286, EC 1.2.1.3). Catalysed by aldehyde dehydrogenase (NAD+): aldh3a2a, aldh3a1, aldh3a2b, aldh16a1, 127513243.
- cis-2-Chloro-4-carboxymethylenebut-2-en-1,4-olide <=> 2-Chloromaleylacetate. cis-2-Chloro-4-carboxymethylenebut-2-en-1,4-olide + H2O <=> 2-Chloromaleylacetate (R05511, EC 3.1.1.45). Catalysed by carboxymethylenebutenolidase: cmbl.
- Reduced riboflavin <=> Riboflavin. Reduced riboflavin + NADP+ <=> Riboflavin + NADPH + H+ (R05707, EC 1.5.1.30). Catalysed by biliverdin reductase / flavin reductase: blvrb.
- 1-Phosphatidyl-1D-myo-inositol 3,5-bisphosphate <=> 1-Phosphatidyl-1D-myo-inositol 3-phosphate. ATP + 1-Phosphatidyl-1D-myo-inositol 3-phosphate <=> ADP + 1-Phosphatidyl-1D-myo-inositol 3,5-bisphosphate (R05802, EC 2.7.1.150). Catalysed by 1-phosphatidylinositol-3-phosphate 5-kinase: pikfyve (127518583).
- GT1aalpha <=> GD1a. CMP-N-acetylneuraminate + GD1a <=> CMP + GT1aalpha (R05945). Catalysed by N-acetylgalactosaminide alpha-2,6-sialyltransferase (sialyltransferase 7F): st6galnac6 (127503985).
- GQ1balpha <=> GT1b. CMP-N-acetylneuraminate + GT1b <=> CMP + GQ1balpha (R05951). Catalysed by N-acetylgalactosaminide alpha-2,6-sialyltransferase (sialyltransferase 7F): st6galnac6.
- GD1a <=> GM1b. CMP-N-acetylneuraminate + GM1b <=> CMP + GD1a (R05959, EC 2.4.3.7). Catalysed by N-acetylgalactosaminide alpha-2,6-sialyltransferase (sialyltransferase 7C): st6galnac3; N-acetylgalactosaminide alpha-2,6-sialyltransferase (sialyltransferase 7D): st6galnac4; N-acetylgalactosaminide alpha-2,6-sialyltransferase (sialyltransferase 7F): st6galnac6.
- Forssman antigen <=> Globoside. UDP-N-acetyl-D-galactosamine + Globoside <=> UDP + Forssman antigen (R05965, EC 2.4.1.88). Catalysed by globoside alpha-N-acetylgalactosaminyltransferase: 127513534.
- Forssman antigen <=> Globoside. H2O + Forssman antigen <=> N-Acetyl-D-galactosamine + Globoside (R05966, EC 3.2.1.49). Catalysed by alpha-N-acetylgalactosaminidase: naga (127510944).
- Sialyl-3-paragloboside <=> IV3NeuAc,III3Fuc-nLc4Cer. GDP-L-fucose + Sialyl-3-paragloboside <=> GDP + IV3NeuAc,III3Fuc-nLc4Cer (R06075, EC 2.4.1.-). Catalysed by galactoside alpha-1,3-fucosyltransferase 4: 127495354.
- L-Allothreonine <=> Glycine. L-Allothreonine <=> Glycine + Acetaldehyde (R06171, EC 4.1.2.48). Catalysed by threonine aldolase: tha1.
- 20-HETE <=> Arachidonate. Arachidonate + [Reduced NADPH---hemoprotein reductase] + Oxygen <=> 20-HETE + [Oxidized NADPH---hemoprotein reductase] + H2O (R07041, EC 1.14.14.80). Catalysed by long-chain fatty acid omega-monooxygenase: cyp2u1 (127515627).
- 11H-14,15-EETA <=> 15(S)-HPETE. 15(S)-HPETE <=> 11H-14,15-EETA (R07043, EC 1.14.14.1). Catalysed by cytochrome P450 family 2 subfamily J: 127502658.
- 15(S)-HPETE <=> Arachidonate. Arachidonate + Oxygen <=> 15(S)-HPETE (R01593, EC 1.13.11.33). Catalysed by arachidonate 15-lipoxygenase (second type) / 8-lipoxygenase (S-type): 127494873.
- 15(S)-HPETE <=> (15S)-15-Hydroxy-5,8,11-cis-13-trans-eicosatetraenoate. 2 Glutathione + 15(S)-HPETE <=> Glutathione disulfide + (15S)-15-Hydroxy-5,8,11-cis-13-trans-eicosatetraenoate + H2O (R07035, EC 1.11.1.12). Catalysed by phospholipid-hydroperoxide glutathione peroxidase: gpx4b.
- 15(S)-HPETE <=> 15H-11,12-EETA (R07042, EC 1.14.14.1). Catalysed by cytochrome P450 family 2 subfamily J: 127502658.
- 15H-11,12-EETA <=> 11,12,15-THETA. 15H-11,12-EETA + H2O <=> 11,12,15-THETA (R07044, EC 1.14.14.1). Catalysed by cytochrome P450 family 2 subfamily J: 127502658.
- 11H-14,15-EETA <=> 11,14,15-THETA. 11H-14,15-EETA + H2O <=> 11,14,15-THETA (R07045, EC 1.14.14.1). Catalysed by cytochrome P450 family 2 subfamily J: 127502658.
- 19(S)-HETE <=> Arachidonate. Arachidonate + [Reduced NADPH---hemoprotein reductase] + Oxygen <=> 19(S)-HETE + [Oxidized NADPH---hemoprotein reductase] + H2O (R07046, EC 1.14.14.1, 1.14.14.80). Catalysed by cytochrome P450 family 2 subfamily J: 127502658; long-chain fatty acid omega-monooxygenase: cyp2u1.
- 9(10)-EpOME <=> Linoleate. Linoleate + Oxygen + NADPH + H+ <=> 9(10)-EpOME + NADP+ + H2O (R07055, EC 1.14.14.1). Catalysed by cytochrome P450 family 2 subfamily J: 127502658; cytochrome P450 family 3 subfamily A: 127508533, 127508534, 127508535, 127508536, 127508537, 127518105.
- 12(13)-EpOME <=> Linoleate. Linoleate + Oxygen + NADPH + H+ <=> 12(13)-EpOME + NADP+ + H2O (R07056, EC 1.14.14.1). Catalysed by cytochrome P450 family 2 subfamily J: 127502658; cytochrome P450 family 3 subfamily A: 127508533, 127508534, 127508535, 127508536, 127508537, 127518105.
- 1-(1-Alkenyl)-sn-glycero-3-phosphoethanolamine <=> O-1-Alk-1-enyl-2-acyl-sn-glycero-3-phosphoethanolamine. O-1-Alk-1-enyl-2-acyl-sn-glycero-3-phosphoethanolamine + H2O <=> 1-(1-Alkenyl)-sn-glycero-3-phosphoethanolamine + Carboxylate (R07379, EC 3.1.1.4). Catalysed by secretory phospholipase A2: proca1, pla2g10, pla2g12a, 127517530, 127517531, pla2g3, pla2g12b; phospholipase B1, membrane-associated: plb1; cytosolic phospholipase A2: 127495782, 127498743, pla2g4f.1, pla2g4f.2, pla2g4ab, 127512115, 127512273, 127512906, 127512908, 127513086, 127513088, 127513089, 127513090, 127513122, 127513529; calcium-independent phospholipase A2: pla2g6; HRAS-like suppressor 3: 127500645, 127525640.
- 1-(1-Alkenyl)-sn-glycero-3-phosphoethanolamine <=> 1-(1-Alkenyl)-sn-glycerol. 1-(1-Alkenyl)-sn-glycero-3-phosphoethanolamine + H2O <=> 1-(1-Alkenyl)-sn-glycerol + Ethanolamine phosphate (R07380, EC 3.1.4.-). Catalysed by ectonucleotide pyrophosphatase/phosphodiesterase family member 6: enpp6 (127494243).
- 1-(1-Alkenyl)-sn-glycero-3-phosphoethanolamine <=> 1-(1-Alkenyl)-sn-glycero-3-phosphate. 1-(1-Alkenyl)-sn-glycero-3-phosphoethanolamine + H2O <=> 1-(1-Alkenyl)-sn-glycero-3-phosphate + Ethanolamine (R07388, EC 3.1.4.39). Catalysed by ectonucleotide pyrophosphatase/phosphodiesterase family member 2: enpp2 (127497119), enpp2l (127500916); lysophospholipase D: gdpd1 (127495829), gdpd3a (127509566), gdpd3b (127523446).
- 4-Fluoromuconolactone <=> 2-Maleylacetate. 4-Fluoromuconolactone + H2O <=> 2-Maleylacetate + Hydrofluoric acid (R08121, EC 3.1.1.45). Catalysed by carboxymethylenebutenolidase: cmbl.
- 9-cis-Retinol <=> 9-cis-Retinal. 9-cis-Retinol + NAD+ <=> 9-cis-Retinal + NADH + H+ (R08382, EC 1.1.1.315). Catalysed by 11-cis-retinol dehydrogenase / 3alpha-hydroxysteroid dehydrogenase: rdh5.
- 9-cis-Retinal <=> 9-cis-Retinoic acid. 9-cis-Retinal + Oxygen + H2O <=> 9-cis-Retinoic acid + Hydrogen peroxide (R08384, EC 1.2.3.1). Catalysed by aldehyde oxidase: aox6, aox5.
- 9-cis-Retinol <=> 9-cis-Retinal. 9-cis-Retinol + NADP+ <=> 9-cis-Retinal + NADPH + H+ (R08383, EC 1.1.1.-). Catalysed by dehydrogenase/reductase SDR family member 4: dhrs4; retinol dehydrogenase 12: crdhl, crdh, si:dkey-73n8.3, zgc:112332, rdh12l, si:dkey-94e7.2, si:ch211-107o10.3, rdh12.
- N-Acetyl-D-galactosamine <=> N-Acetyl-alpha-D-galactosamine 1-phosphate. N-Acetyl-D-galactosamine + ATP <=> N-Acetyl-alpha-D-galactosamine 1-phosphate + ADP (R08967, EC 2.7.1.157). Catalysed by N-acetylgalactosamine kinase: galk2 (127507596).
- Links Long-chain acyl-CoA and CoA. Long-chain acyl-CoA + H2O <=> Long-chain fatty acid + CoA (R09450, EC 3.1.2.2). Catalysed by acyl-coenzyme A thioesterase 1/2/4: acot20; acyl-coenzyme A thioesterase THEM4: them4 (127497475); acyl-coenzyme A thioesterase 7: acot7; acyl-coenzyme A thioesterase MBLAC2: mblac2 (127513150).
- Prostaglandin F2alpha <=> Prostaglandin H2. Thioredoxin + Prostaglandin H2 <=> Thioredoxin disulfide + Prostaglandin F2alpha (R09506, EC 1.11.1.20). Catalysed by prostamide/prostaglandin F2alpha synthase: prxl2b (127522339).
- FADH2 <=> FAD. FAD + NADPH + H+ <=> FADH2 + NADP+ (R09520, EC 1.5.1.30). Catalysed by biliverdin reductase / flavin reductase: blvrb.
- Phosphatidylinositol-3,4,5-trisphosphate <=> 1-Phosphatidyl-1D-myo-inositol 3,4-bisphosphate. Phosphatidylinositol-3,4,5-trisphosphate + H2O <=> 1-Phosphatidyl-1D-myo-inositol 3,4-bisphosphate + Orthophosphate (R09827, EC 3.1.3.36, 3.1.3.86). Catalysed by inositol polyphosphate 5-phosphatase INPP5B/F: inpp5b, ocrl; phosphatidylinositol-3,4,5-trisphosphate 5-phosphatase 1: inpp5d (127513999); phosphatidylinositol-3,4,5-trisphosphate 5-phosphatase 2: inppl1b (127494842), inppl1a (127494929); inositol polyphosphate 5-phosphatase INPP5E: inpp5e; synaptojanin: synj1.
- Leukotriene C4 <=> Leukotriene D4. Leukotriene C4 + H2O <=> Leukotriene D4 + L-Glutamate (R09875, EC 3.4.19.14). Catalysed by gamma-glutamyltranspeptidase / glutathione hydrolase / leukotriene-C4 hydrolase: ggt1b.
- 2,3-Epoxymenaquinone <=> Menaquinol. 2,3-Epoxymenaquinone + Gla protein + H2O <=> Menaquinol + Gla protein precursor + CO2 + Oxygen (R09991, EC 4.1.1.90). Catalysed by vitamin K-dependent gamma-carboxylase: ggcx.
- Linamarin <=> Acetone cyanohydrin. Linamarin + H2O <=> Acetone cyanohydrin + beta-D-Glucose (R10040, EC 3.2.1.21). Catalysed by beta-glucosidase: gba3.
- N-Acetylaspartylglutamate <=> N-Acetyl-L-aspartate. ATP + N-Acetyl-L-aspartate + L-Glutamate <=> ADP + Orthophosphate + N-Acetylaspartylglutamate (R10678, EC 6.3.2.41). Catalysed by beta-citrylglutamate/N-acetylaspartylglutamate synthase: rimkla.
- Very-long-chain (3R)-3-hydroxyacyl-CoA <=> Very-long-chain 3-oxoacyl-CoA. Very-long-chain (3R)-3-hydroxyacyl-CoA + NADP+ <=> Very-long-chain 3-oxoacyl-CoA + NADPH + H+ (R10826, EC 1.1.1.330). Catalysed by 17beta-estradiol 17-dehydrogenase / very-long-chain 3-oxoacyl-CoA reductase: hsd17b12b.
- Very-long-chain (3R)-3-hydroxyacyl-CoA <=> Very-long-chain trans-2,3-dehydroacyl-CoA. Very-long-chain (3R)-3-hydroxyacyl-CoA <=> Very-long-chain trans-2,3-dehydroacyl-CoA + H2O (R10827, EC 4.2.1.134). Catalysed by very-long-chain (3R)-3-hydroxyacyl-CoA dehydratase: hacd3 (127499786).
- 1-Phosphatidyl-1D-myo-inositol 3,5-bisphosphate <=> 1-Phosphatidyl-1D-myo-inositol 5-phosphate. 1-Phosphatidyl-1D-myo-inositol 3,5-bisphosphate + H2O <=> 1-Phosphatidyl-1D-myo-inositol 5-phosphate + Orthophosphate (R10928, EC 3.1.3.95). Catalysed by myotubularin: mtm1; myotubularin-related protein 1/2: mtmr1b (127503299), mtmr2 (127513516), mtmr1a (127515698); myotubularin-related protein 3/4: 127512726, mtmr4 (127513073), 127513164, mtmr3 (127517055); myotubularin-related protein 6/7/8: mtmr7a (127494602), mtmr6 (127506185), mtmr7b (127512445), mtmr8 (127512799); myotubularin-related protein 14: mtmr14 (127513885).
- 1-Phosphatidyl-1D-myo-inositol 5-phosphate <=> 1-Phosphatidyl-D-myo-inositol 4,5-bisphosphate. ATP + 1-Phosphatidyl-1D-myo-inositol 5-phosphate <=> ADP + 1-Phosphatidyl-D-myo-inositol 4,5-bisphosphate (R05803, EC 2.7.1.149). Catalysed by 1-phosphatidylinositol-5-phosphate 4-kinase: pip4k2ca (127504908), pip4k2aa (127505924), pip4k2ab (127506151), pip4k2cb (127522771).
- (S)-2-Aminobutanoate <=> 2-Oxobutanoate. (S)-2-Aminobutanoate + 2-Oxoglutarate <=> 2-Oxobutanoate + L-Glutamate (R10991, EC 2.6.1.42). Catalysed by branched-chain amino acid aminotransferase: bcat1.
- (S)-2-Aminobutanoate <=> 2-Oxobutanoate. L-Alanine + 2-Oxobutanoate <=> Pyruvate + (S)-2-Aminobutanoate (R10992, EC 2.6.1.44). Catalysed by alanine-glyoxylate transaminase / (R)-3-amino-2-methylpropionate-pyruvate transaminase: 127503860.
- (S)-2-Aminobutanoate <=> gamma-L-Glutamyl-L-2-aminobutyrate. ATP + L-Glutamate + (S)-2-Aminobutanoate <=> ADP + Orthophosphate + gamma-L-Glutamyl-L-2-aminobutyrate (R10993, EC 6.3.2.2). Catalysed by glutamate---cysteine ligase catalytic subunit: gclc; glutamate---cysteine ligase regulatory subunit: gclm.
- gamma-L-Glutamyl-L-2-aminobutyrate <=> Ophthalmate. ATP + gamma-L-Glutamyl-L-2-aminobutyrate + Glycine <=> ADP + Orthophosphate + Ophthalmate (R10994, EC 6.3.2.3). Catalysed by glutathione synthase: gss.
- Polyprenol <=> Dolichol. Dolichol + NADP+ <=> Polyprenol + NADPH + H+ (R12299, EC 1.3.1.94). Catalysed by 3-oxo-5-alpha-steroid 4-dehydrogenase 3 / polyprenol reductase: srd5a3.
- Dolichol <=> Dolichyl phosphate. CTP + Dolichol <=> CDP + Dolichyl phosphate (R01018, EC 2.7.1.108). Catalysed by dolichol kinase: dolk (127504366).
- Dolichol <=> Dolichal. Dolichol + NADP+ <=> Dolichal + NADPH + H+ (R13403, EC 1.1.1.441). Catalysed by polyprenol dehydrogenase [NAD(P)H]: dhrsx (127516452).
- Dolichal <=> ditrans,polycis-Polyprenal. Dolichal + NADP+ <=> ditrans,polycis-Polyprenal + NADPH + H+ (R13444, EC 1.3.1.94). Catalysed by 3-oxo-5-alpha-steroid 4-dehydrogenase 3 / polyprenol reductase: srd5a3.
- C22972 <=> C22966 + Hexadecanoic acid. C22972 + H2O <=> C22966 + Hexadecanoic acid (R12687, EC 3.-.-.-). Catalysed by GPI inositol-deacylase: pgap1.
- C22966 <=> C22967. C22966 + H2O <=> C22967 + Unsaturated fatty acid (R13395, EC 3.1.1.-). Catalysed by post-GPI attachment to proteins factor 3: pgap3.
- Daidzin <=> Daidzein. Daidzin + H2O <=> Daidzein + beta-D-Glucose (R13051, EC 3.2.1.21). Catalysed by beta-glucosidase: gba3.
- (GlcN)1 (Man)3 (EtN)2 (P)2 (protein)1 (Ino-P)1 <=> (GalNAc)1 (GlcN)1 (Man)3 (EtN)2 (P)2 (protein)1 (Ino-P)1. UDP-N-acetyl-D-galactosamine + G13046 <=> UDP + G13350 (R13390). Catalysed by post-GPI attachment to proteins factor 4: pgap4 (127522756).
- (GalNAc)1 (GlcN)1 (Man)3 (EtN)2 (P)2 (protein)1 (Ino-P)1 <=> (Gal)1 (GalNAc)1 (GlcN)1 (Man)3 (EtN)2 (P)2 (protein)1 (Ino-P)1. UDP-D-galactose + G13350 <=> UDP + G13351 (R13391, EC 2.4.1.62). Catalysed by ganglioside galactosyltransferase: b3galt4.
- Polyprenol <=> ditrans,polycis-Polyprenal. Polyprenol + NAD+ <=> ditrans,polycis-Polyprenal + NADH + H+ (R13402, EC 1.1.1.441). Catalysed by polyprenol dehydrogenase [NAD(P)H]: dhrsx.
- Acyl-[acyl-carrier protein] + Malonyl-[acyl-carrier protein] <=> 3-Oxoacyl-[acyl-carrier protein] + CO2 + Acyl-carrier protein (R02768, EC 2.3.1.179). Catalysed by 3-oxoacyl-[acyl-carrier-protein] synthase II: oxsm.

Other genes on the map:
- CYTB (5857712): ubiquinol-cytochrome c reductase cytochrome b subunit [K00412]
- cyc1 (127514660): ubiquinol-cytochrome c reductase cytochrome c1 subunit [K00413]
- uqcrc1 (127514228): ubiquinol-cytochrome c reductase core subunit 1 [K00414]
- uqcrb (127500883): ubiquinol-cytochrome c reductase subunit 7 [K00417]
- uqcrq (127494522): ubiquinol-cytochrome c reductase subunit 8 [K00418]
- uqcr10 (127503779): ubiquinol-cytochrome c reductase subunit 9 [K00419]
- uqcr11 (127502281): ubiquinol-cytochrome c reductase subunit 10 [K00420]
- ATP8 (5857709): F-type H+-transporting ATPase subunit 8 [K02125]
- ATP6 (5857707): F-type H+-transporting ATPase subunit a [K02126]
- atp5pb (127516995): F-type H+-transporting ATPase subunit b [K02127]
- atp5mc3b (127514412): ATP synthase membrane subunit c locus 3b [K02128]
- atp5mc3a (127519075): ATP synthase membrane subunit c locus 3a [K02128]
- atp5mf (127509403): F-type H+-transporting ATPase subunit f [K02130]
- atp5f1a (127503401): F-type H+-transporting ATPase subunit alpha [K02132]
- atp5f1b (127522549): F-type H+-transporting ATPase subunit beta [K02133; EC 7.1.2.2]
- atp5f1d (127521440): F-type H+-transporting ATPase subunit delta [K02134]
- atp5f1e (127514593): F-type H+-transporting ATPase subunit epsilon [K02135]
- atp5f1c (127510765): F-type H+-transporting ATPase subunit gamma [K02136]
- atp5po (127518544): F-type H+-transporting ATPase subunit O [K02137]
- atp5mg (127513365): F-type H+-transporting ATPase subunit g [K02140]
- atp6v1h (127525439): V-type proton ATPase subunit H isoform X1 [K02144]
- atp6v1aa (127512442): ATPase H+ transporting V1 subunit Aa [K02145; EC 7.1.2.2]
- atp6v0d1 (127515962): V-type proton ATPase subunit d 1 [K02146]
- atp6v1b2a (127498306): V-type proton ATPase subunit B, kidney isoform [K02147]
- 127520384: V-type proton ATPase subunit B, brain isoform-like [K02147]
- 127520389: V-type proton ATPase subunit B [K02147]
- atp6v1c1a (127497445): V-type proton ATPase subunit C 1-A [K02148]
- atp6v1c2 (127499098): V-type proton ATPase subunit C 1-A [K02148]
- atp6v1d (127502112): V-type H+-transporting ATPase subunit D [K02149]
- atp6v1e1b (127511365): V-type proton ATPase subunit E 1 [K02150]
- atp6v1f (127510845): V-type H+-transporting ATPase subunit F [K02151]
- atp6v1g1 (127513203): V-type H+-transporting ATPase subunit G [K02152]
- tcirg1b (127494203): T cell immune regulator 1, ATPase H+ transporting V0 subunit a3b [K02154]
- atp6v0a1b (127506199): V-type proton ATPase 116 kDa subunit a isoform X1 [K02154]
- si:ch73-173p19.2 (127506319): V-type proton ATPase 116 kDa subunit a 1 [K02154]
- atp6v0a1a (127508635): V-type proton ATPase 116 kDa subunit a isoform X1 [K02154]
- atp6v0a2b (127513451): V-type proton ATPase 116 kDa subunit a [K02154]
- tcirg1a (127517145): V-type proton ATPase 116 kDa subunit a 3 isoform X1 [K02154]
- atp6v0a2a (127520144): V-type proton ATPase 116 kDa subunit a 2 isoform X1 [K02154]
- atp6v0cb (127506071): ATPase H+ transporting V0 subunit cb [K02155]
- atp6v0ca (127509676): ATPase H+ transporting V0 subunit ca [K02155]
- COX1 (5857708): cytochrome c oxidase subunit 1 [K02256; EC 7.1.1.9]
- cox11 (127523732): cytochrome c oxidase assembly protein subunit 11 [K02258]
- 127518665: cytochrome c oxidase assembly protein subunit 17 [K02260]
- COX2 (5857710): cytochrome c oxidase subunit 2 [K02261]
- COX3 (5857713): cytochrome c oxidase subunit 3 [K02262]
- 127505741: cytochrome c oxidase subunit 4 isoform 1, mitochondrial [K02263]
- 127499687: cytochrome c oxidase subunit 5A, mitochondrial-like [K02264]
- 127507352: cytochrome c oxidase subunit 5A, mitochondrial [K02264]
- 127496751: cytochrome c oxidase subunit 6B1 [K02267]
- 127513959: cytochrome c oxidase subunit 6c [K02268]
- 127512025: cytochrome c oxidase subunit 7c [K02272]
- si:dkey-85n7.8 (127502344): cytochrome c oxidase subunit 8 [K02273]
- 127503820: cytochrome c oxidase subunit 8 [K02273]
- 127507456: cytochrome c oxidase subunit 8 [K02273]
- fuom (127525502): L-fucose mutarotase [K02431; EC 5.1.3.29]
- gnpda1 (127494175): glucosamine-6-phosphate isomerase 1 [K02564; EC 3.5.99.6]
- gnpda2 (127494252): glucosamine-6-phosphate isomerase 2 [K02564; EC 3.5.99.6]
- ndst3 (127512497): heparan sulfate N-deacetylase/N-sulfotransferase NDST4 [K02579; EC 3.5.1.-, 2.8.2.8]
- slc33a1 (127499889): acetyl-coenzyme A transporter 1 [K03372; EC 2.3.1.-]
- atp6v0b (127498242): V-type proton ATPase 21 kDa proteolipid subunit [K03661]
- atp6ap1b (127504846): V-type proton ATPase subunit S1b [K03662]
- atp6ap1a (127505420): ATPase H+ transporting accessory protein 1a [K03662]
- ndufs4 (127513299): NADH dehydrogenase (ubiquinone) Fe-S protein 4 [K03937]
- ndufs5 (127500798): NADH dehydrogenase (ubiquinone) Fe-S protein 5 [K03938]
- ndufs6 (127501244): NADH dehydrogenase (ubiquinone) Fe-S protein 6 [K03939]
- ndufa1 (127494627): NADH dehydrogenase (ubiquinone) 1 alpha subcomplex subunit 1 [K03945]
- ndufa2 (127503582): NADH dehydrogenase (ubiquinone) 1 alpha subcomplex subunit 2 [K03946]
- ndufa3 (127497268): NADH dehydrogenase (ubiquinone) 1 alpha subcomplex subunit 3 [K03947]
- 127514934: NADH dehydrogenase [ubiquinone] 1 alpha subcomplex subunit 4-like 2 [K03948]
- 127518765: NADH dehydrogenase [ubiquinone] 1 alpha subcomplex subunit 4-like 2 [K03948]
- coxfa4b (127523937): cytochrome c oxidase subunit NDUFA4 [K03948]
- ndufa5 (127510903): NADH dehydrogenase (ubiquinone) 1 alpha subcomplex subunit 5 [K03949]
- ndufa6 (127508213): NADH dehydrogenase [ubiquinone] 1 alpha subcomplex subunit 6 [K03950]
- ndufa7 (127517627): NADH dehydrogenase (ubiquinone) 1 alpha subcomplex subunit 7 [K03951]
- ndufa8 (127521430): NADH dehydrogenase (ubiquinone) 1 alpha subcomplex subunit 8 [K03952]
- ndufa9a (127507061): NADH dehydrogenase (ubiquinone) 1 alpha subcomplex subunit 9 [K03953]
- ndufa10 (127519145): NADH dehydrogenase (ubiquinone) 1 alpha subcomplex subunit 10 [K03954]
- ndufab1a (127513426): NADH:ubiquinone oxidoreductase subunit AB1a [K03955]
- ndufa11 (127522601): NADH dehydrogenase (ubiquinone) 1 alpha subcomplex subunit 11 [K03956]
- ndufb2 (127510804): NADH dehydrogenase (ubiquinone) 1 beta subcomplex subunit 2 [K03958]
- ndufb3 (127519186): NADH dehydrogenase (ubiquinone) 1 beta subcomplex subunit 3 [K03959]
- ndufb4 (127505970): NADH dehydrogenase (ubiquinone) 1 beta subcomplex subunit 4 [K03960]
- ndufb5 (127514787): NADH dehydrogenase (ubiquinone) 1 beta subcomplex subunit 5 [K03961]
- ndufb6 (127512660): NADH dehydrogenase (ubiquinone) 1 beta subcomplex subunit 6 [K03962]
- ndufb7 (127519389): NADH dehydrogenase (ubiquinone) 1 beta subcomplex subunit 7 [K03963]
- ndufb8 (127523807): NADH dehydrogenase (ubiquinone) 1 beta subcomplex subunit 8 [K03964]
- ndufb9 (127497521): NADH dehydrogenase (ubiquinone) 1 beta subcomplex subunit 9 [K03965]
- ndufb10 (127507657): NADH dehydrogenase (ubiquinone) 1 beta subcomplex subunit 10 [K03966]
- ndufc1 (127525642): NADH dehydrogenase (ubiquinone) 1 subunit C1 [K03967]
- ndufc2 (127495949): NADH dehydrogenase (ubiquinone) 1 subunit C2 [K03968]
- gpaa1 (127506417): GPI-anchor transamidase subunit GAA1 [K05289]
- pigk (127523578): GPI-anchor transamidase subunit K [K05290]
- pigs (127504351): GPI-anchor transamidase subunit S [K05291]
- pigt (127504614): GPI-anchor transamidase subunit T [K05292]
- pigu (127514515): GPI-anchor transamidase subunit U [K05293]
- 127514699: cytochrome c [K08738]
- b4galnt3b (127499502): beta-1,4-N-acetylgalactosaminyltransferase 3 [K09656; EC 2.4.1.244]
- chst8 (127499719): carbohydrate 4-sulfotransferase 8 [K09672; EC 2.8.2.-]
- si:ch211-269c21.2 (127507622): carbohydrate 4-sulfotransferase 8 [K09672; EC 2.8.2.-]
- chst10 (127514289): carbohydrate 3-sulfotransferase 10 [K09674; EC 2.8.2.-]
- b3gat2 (127524449): galactosylgalactosylxylosylprotein 3-beta-glucuronosyltransferase 2 [K10157; EC 2.4.1.135]
- ndufb11 (127518203): NADH dehydrogenase (ubiquinone) 1 beta subcomplex subunit 11 [K11351]
- ndufa12 (127510495): NADH dehydrogenase (ubiquinone) 1 alpha subcomplex subunit 12 [K11352]
- ndufa13 (127496754): NADH dehydrogenase (ubiquinone) 1 alpha subcomplex subunit 13 [K11353]
- pdhx (127506986): dihydrolipoamide dehydrogenase-binding protein of pyruvate dehydrogenase complex [K13997]
- pfkfb1 (127504844): 6-phosphofructo-2-kinase / fructose-2,6-biphosphatase 1 [K19028; EC 2.7.1.105, 3.1.3.46]
- 127505170: 6-phosphofructo-2-kinase / fructose-2,6-biphosphatase 1 [K19028; EC 2.7.1.105, 3.1.3.46]
- si:dkey-96f10.1 (127505422): 6-phosphofructo-2-kinase / fructose-2,6-biphosphatase 1 [K19028; EC 2.7.1.105, 3.1.3.46]
- pfkfb2a (127504794): 6-phosphofructo-2-kinase/fructose-2, 6-bisphosphatase 2a [K19029; EC 2.7.1.105, 3.1.3.46]
- pfkfb2b (127522416): 6-phosphofructo-2-kinase/fructose-2, 6-bisphosphatase 2 isoform X1 [K19029; EC 2.7.1.105, 3.1.3.46]

Modules complete in this genome:
- Steroid hormone biosynthesis, cholesterol => pregnenolone => progesterone (M00107)
- C21-Steroid hormone biosynthesis, progesterone => cortisol/cortisone (M00109)
- Serine biosynthesis, glycerate-3P => serine (M00020)
- GABA (gamma-Aminobutyrate) shunt (M00027)
- Thyroid hormone biosynthesis, tyrosine => triiodothyronine/thyroxine (M00043)
- C10-C20 isoprenoid biosynthesis, non-plant eukaryotes (M00367)
- Urea cycle (M00029)
- Ubiquinone biosynthesis, eukaryotes, 4-hydroxybenzoate + polyprenyl-PP => ubiquinone (M00128)
- Pyrimidine degradation, uracil => beta-alanine, thymine => 3-aminoisobutanoate (M00046)
- De novo purine biosynthesis, PRPP + glutamine => IMP (M00048)
- Adenine ribonucleotide biosynthesis, IMP => ADP,ATP (M00049)
- Guanine ribonucleotide biosynthesis, IMP => GDP,GTP (M00050)
- Pyrimidine ribonucleotide biosynthesis, UMP => UDP/UTP,CDP/CTP (M00052)
- Inositol phosphate metabolism, PI=> PIP2 => Ins(1,4,5)P3 => Ins(1,3,4,5)P4 (M00130)
- Inositol phosphate metabolism, Ins(1,3,4,5)P4 => Ins(1,3,4)P3 => myo-inositol (M00131)
- Inositol phosphate metabolism, Ins(1,3,4)P3 => phytate (M00132)
- Polyamine biosynthesis, arginine => ornithine => putrescine (M00134)
- Lysine degradation, lysine => saccharopine => acetoacetyl-CoA (M00032)
- Deoxyribonucleotide biosynthesis, ADP/GDP/CDP/UDP => dATP/dGTP/dCTP/dUTP (M00053)
- Methionine salvage pathway (M00034)
- Leucine degradation, leucine => acetoacetate + acetyl-CoA (M00036)
- beta-Oxidation, acyl-CoA synthesis (M00086)
- GABA biosynthesis, eukaryotes, putrescine => GABA (M00135)
- Lactosylceramide biosynthesis (M00066)
- C1-unit interconversion, eukaryotes (M00141)
- NADH:ubiquinone oxidoreductase, mitochondria (M00142)
- N-glycan precursor biosynthesis (M00055)
- Glycosaminoglycan biosynthesis, chondroitin sulfate backbone (M00058)
- Glycosaminoglycan biosynthesis, heparan sulfate backbone (M00059)
- Cysteine biosynthesis, homocysteine + serine => cysteine (M00338)
- Melatonin biosynthesis, animals, tryptophan => serotonin => melatonin (M00037)
- Tryptophan metabolism, tryptophan => kynurenine => 2-aminomuconate (M00038)
- Catecholamine biosynthesis, tyrosine => dopamine => noradrenaline => adrenaline (M00042)
- Tyrosine degradation, tyrosine => homogentisate (M00044)
- Histidine degradation, histidine => N-formiminoglutamate => glutamate (M00045)
- Creatine pathway (M00047)
- NADH dehydrogenase (ubiquinone) Fe-S protein/flavoprotein complex, mitochondria (M00143)
- NADH dehydrogenase (ubiquinone) 1 alpha subcomplex (M00146)
- Succinate dehydrogenase (ubiquinone) (M00148)
- Citrate cycle, first carbon oxidation, oxaloacetate => 2-oxoglutarate (M00010)
- Citrate cycle, second carbon oxidation, 2-oxoglutarate => oxaloacetate (M00011)
- Glycolysis, core module involving three-carbon compounds (M00002)
- Gluconeogenesis, oxaloacetate => fructose-6P (M00003)
- Pentose phosphate pathway (Pentose phosphate cycle) (M00004)
- PRPP biosynthesis, ribose-5P => PRPP (M00005)
- Pentose phosphate pathway, oxidative phase, glucose-6P => ribulose-5P (M00006)
- Glycolysis (Embden-Meyerhof pathway), glucose => pyruvate (M00001)
- Glutathione biosynthesis, glutamate => glutathione (M00118)
- Pentose phosphate pathway, non-oxidative phase, fructose-6P => ribose-5P (M00007)
- Citrate cycle (TCA cycle, Krebs cycle) (M00009)
- Cholecalciferol biosynthesis (M00103)
- Proline biosynthesis, glutamate => proline (M00015)
- Coenzyme A biosynthesis, pantothenate => CoA (M00120)
- C5 isoprenoid biosynthesis, mevalonate pathway (M00095)
- Acylglycerol degradation (M00098)
- Sphingosine biosynthesis (M00099)
- Sphingosine degradation (M00100)
- Propanoyl-CoA metabolism, propanoyl-CoA => succinyl-CoA (M00741)
- Purine degradation, xanthine => urea (M00546)
- Cytochrome bc1 complex respiratory unit (M00151)
- UDP-Glc biosynthesis, Glc => UDP-Glc (M00549)
- Betaine biosynthesis, choline => betaine (M00555)
- Glycine cleavage system (M00621)
- Galactose degradation, Leloir pathway, galactose => alpha-D-glucose-1P (M00632)
- UDP-Gal biosynthesis, Gal => UDP-Gal (M00554)
- Sulfoglycolipids biosynthesis, ceramide/1-alkyl-2-acylglycerol => sulfatide/seminolipid (M00067)
- Glycosphingolipid biosynthesis, ganglio series, LacCer => GT3 (M00069)
- Glycosphingolipid biosynthesis, neolacto-series, LacCer => nLc4Cer (M00071)
- N-glycosylation by oligosaccharyltransferase (M00072)
- N-glycan biosynthesis, complex type (M00075)
- Dermatan sulfate degradation (M00076)
- Chondroitin sulfate degradation (M00077)
- V-type ATPase, eukaryotes (M00160)
- Heparan sulfate degradation (M00078)
- Keratan sulfate degradation (M00079)
- Fatty acid biosynthesis, initiation (M00082)
- Fatty acid biosynthesis, elongation (M00083)
- Pyruvate oxidation, pyruvate => acetyl-CoA (M00307)
- Fatty acid elongation in mitochondria (M00085)
- beta-Oxidation (M00087)
- Triacylglycerol biosynthesis (M00089)
- Phosphatidylcholine (PC) biosynthesis, choline => PC (M00090)
- Phosphatidylcholine (PC) biosynthesis, PE => PC (M00091)
- Phosphatidylethanolamine (PE) biosynthesis, ethanolamine => PE (M00092)
- Ceramide biosynthesis (M00094)
- beta-Oxidation, peroxisome, VLCFA (M00861)
- Fatty acid biosynthesis in mitochondria, animals (M00873)
- Heme biosynthesis, animals and fungi, glycine => heme (M00868)
- Tetrahydrobiopterin biosynthesis, GTP => BH4 (M00842)
- Arginine biosynthesis, ornithine => arginine (M00844)
- Glycogen degradation, glycogen => glucose-6P (M00855)
- Glycogen biosynthesis, glucose-1P => glycogen/starch (M00854)
- Lipoic acid biosynthesis, eukaryotes, octanoyl-ACP => dihydrolipoyl-H (M00882)
- Lipoic acid biosynthesis, animals and bacteria, octanoyl-ACP => dihydrolipoyl-H => dihydrolipoyl-E2 (M00883)
- Molybdenum cofactor biosynthesis, GTP => molybdenum cofactor (M00880)
- UDP-GlcNAc biosynthesis, eukaryotes, Fru-6P => UDP-GlcNAc (M00892)
- Pyrimidine deoxyribonucleotide biosynthesis, UDP => dTTP (M00938)
- Proline metabolism (M00972)
- Guanine ribonucleotide degradation, GMP => Urate (M00959)
- CMP-Neu5Ac/Neu5Gc biosynthesis, animals, UDP-GlcNAc => CMP-Neu5Ac => CMP-Neu5Gc (M00955)
- Betaine metabolism, animals, betaine => glycine (M00974)
- Adenine ribonucleotide degradation, AMP => Urate (M00958)
- GDP-L-Fuc biosynthesis, GDP-Man => GDP-L-Fuc (M01016)
- GPI-anchor remodeling (M00983)
- UDP-GlcNAc biosynthesis, GlcNAc => UDP-GlcNAc (M01003)
- GDP-Man biosynthesis, Man => GDP-Man (M01015)
- GDP-L-Fuc biosynthesis, L-Fuc => GDP-L-Fuc (M01001)
- GDP-Man biosynthesis, Fru-6P => GDP-Man (M01000)
- C19-Steroid hormone biosynthesis, pregnenolone => testosterone => dihydrotestosterone (M00976)

Related pathways:
- Glycolysis / Gluconeogenesis; Citrate cycle (TCA cycle); Pentose phosphate pathway; Pentose and glucuronate interconversions; Fructose and mannose metabolism; Galactose metabolism; Ascorbate and aldarate metabolism; Fatty acid biosynthesis; Fatty acid elongation; Fatty acid degradation; Steroid biosynthesis; Primary bile acid biosynthesis; Ubiquinone and other terpenoid-quinone biosynthesis; Steroid hormone biosynthesis; Oxidative phosphorylation; Arginine biosynthesis; Purine metabolism; Caffeine metabolism; Pyrimidine metabolism; Alanine, aspartate and glutamate metabolism; Glycine, serine and threonine metabolism; Cysteine and methionine metabolism; Valine, leucine and isoleucine degradation; Valine, leucine and isoleucine biosynthesis; Lysine degradation; Arginine and proline metabolism; Histidine metabolism; Tyrosine metabolism; Phenylalanine metabolism; Tryptophan metabolism; Phenylalanine, tyrosine and tryptophan biosynthesis; beta-Alanine metabolism; Taurine and hypotaurine metabolism; Phosphonate and phosphinate metabolism; Selenocompound metabolism; D-Amino acid metabolism; Glutathione metabolism; Starch and sucrose metabolism; N-Glycan biosynthesis; Other glycan degradation; Mucin type O-glycan biosynthesis; Various types of N-glycan biosynthesis; Other types of O-glycan biosynthesis; Mannose type O-glycan biosynthesis; Amino sugar and nucleotide sugar metabolism; Neomycin, kanamycin and gentamicin biosynthesis; Glycosaminoglycan degradation; Glycosaminoglycan biosynthesis - chondroitin sulfate / dermatan sulfate; Glycosaminoglycan biosynthesis - keratan sulfate; Glycosaminoglycan biosynthesis - heparan sulfate / heparin; Biosynthesis of various nucleotide sugars; Glycerolipid metabolism; Inositol phosphate metabolism; Glycosylphosphatidylinositol (GPI)-anchor biosynthesis; Glycerophospholipid metabolism; Ether lipid metabolism; Arachidonic acid metabolism; Linoleic acid metabolism; alpha-Linolenic acid metabolism; Sphingolipid metabolism; Glycosphingolipid biosynthesis - lacto and neolacto series; Glycosphingolipid biosynthesis - globo and isoglobo series; Glycosphingolipid biosynthesis - ganglio series; Pyruvate metabolism; Glyoxylate and dicarboxylate metabolism; Propanoate metabolism; Butanoate metabolism; One carbon pool by folate; Thiamine metabolism; Riboflavin metabolism; Vitamin B6 metabolism; Nicotinate and nicotinamide metabolism; Pantothenate and CoA biosynthesis; Biotin metabolism; Lipoic acid metabolism; Folate biosynthesis; Retinol metabolism; Porphyrin metabolism; Terpenoid backbone biosynthesis; Nitrogen metabolism; Sulfur metabolism; Metabolism of xenobiotics by cytochrome P450; Drug metabolism - cytochrome P450; Drug metabolism - other enzymes; Biosynthesis of unsaturated fatty acids
